Citrate cycle (TCA cycle) in Clostridium sp. CAG:470
Subsystem of 1262812.0 (lanl/friendlyNets), a genome-scale metabolic model of Clostridium sp. CAG:470. It holds 3 reactions.
The model file names no subsystems; reactions are grouped by the subsystem or pathway that their identifiers have in BiGG, VMH, KEGG or MetaCyc, so a group may be only a fragment of its pathway.

reaction | equation | compartment | EC | gene rule | PMID
(S)-malate:NAD+ oxidoreductase | Oxaloacetate + NADH + H+ -> L-Malate + NAD | cytosol | 1.1.1.299, 1.1.1.37 | - | -
(S)-malate hydro-lyase (fumarate-forming) | L-Malate -> H2O + Fumarate | cytosol | 4.2.1.2 | - | -
Succinate:CoA ligase (ADP-forming) | Succinate + ATP + CoA -> Succinyl-CoA + ADP + Phosphate | cytosol | 6.2.1.5 | - | -